One subsystem of Path2Models BMID000000141828, a genome-scale metabolic model of Dehalococcoides sp. (strain GT): 3 reactions and 6 genes.
The model assigns no subsystems; reactions are grouped by the KEGG pathway of their KEGG reaction, so a group may be only a fragment of its pathway. Arrows are two-way because the pipeline did not curate directions.

1. ATP:1,2-diacylglycerol 3-phosphotransferase, EC 2.7.1.107
   H(+) + a 1,2-diacylglycerol-3-phosphate + ADP <=> ATP + 1,2-diacyl-sn-glycerol  (intracellular)
   Genes: MetaCyc_GHAK_363_MONOMER
   KEGG R02240

2. acyl-CoA:1-acyl-sn-glycerol-3-phosphate 2-O-acyltransferase, EC 2.3.1.51
   a 1,2-diacylglycerol-3-phosphate + CoA <=> 1-acyl-sn-glycerol 3-phosphate + acyl-CoA  (intracellular)
   KEGG R02241

3. acyl-CoA:sn-glycerol-3-phosphate 1-O-acyltransferase, EC 2.3.1.15
   CoA + 1-acyl-sn-glycerol 3-phosphate <=> acyl-CoA + sn-glycerol 3-phosphate(2-)  (intracellular)
   Genes: DehalGT_0008 or DehalGT_0482 or DehalGT_0809 or DehalGT_1114 or MetaCyc_GHAK_1152_MONOMER
   KEGG R00851

Subsystem: Glycerolipid metabolism